Nicotinate and nicotinamide metabolism in Lactiplantibacillus plantarum
Subsystem of Lactobacillus plantarum strain I08 (Tjmoutinho/Lactobacillus), a genome-scale metabolic model of Lactiplantibacillus plantarum. It holds 8 reactions and 9 genes.
The model file names no subsystems; reactions are grouped by the subsystem or pathway that their identifiers have in BiGG, VMH, KEGG or MetaCyc, so a group may be only a fragment of its pathway.

reaction | equation | compartment | EC | gene rule | PMID
Nicotinamide amidohydrolase | H2O + Nicotinamide => NH3 + Niacin | cytosol | 3.5.1.19, 3.5.1.4 | 1590_._340_._peg_._2277 | -
Nicotinate D-ribonucleotide:diphosphate phosphoribosyltransferase | PPi + Nicotinate ribonucleotide <=> PRPP + Niacin | cytosol | 2.4.2.11 | 1590_._340_._peg_._1960 or 1590_._340_._peg_._809 | -
Nicotinate-nucleotide:pyrophosphate phosphoribosyltransferase (carboxylating) | H+ + PRPP + Quinolinate => CO2 + PPi + Nicotinate ribonucleotide | cytosol | 2.4.2.19 | 1590_._340_._peg_._2350 | -
ATP:nicotinamide-nucleotide adenylyltransferase | ATP + Nicotinate ribonucleotide <=> PPi + Deamido-NAD | cytosol | 2.7.7.1, 2.7.7.18 | 1590_._340_._peg_._546 or 1590_._340_._peg_._546 | -
deamido-NAD+:ammonia ligase (AMP-forming) | ATP + NH3 + Deamido-NAD => NAD + PPi + AMP + 2 H+ | cytosol | 6.3.1.5, 6.3.5.1 | 1590_._340_._peg_._810 | -
ATP:N-ribosylnicotinamide 5'-phosphotransferase | ATP + N-Ribosylnicotinamide <=> ADP + H+ + Nicotinamide ribonucleotide | cytosol | 2.7.1.22 | 1590_._340_._peg_._1051 or 1590_._340_._peg_._2117 | -
ATP:nicotinamide-nucleotide adenylyltransferase | ATP + Nicotinamide ribonucleotide <=> NAD + PPi | cytosol | 2.7.7.1, 2.7.7.18 | 1590_._340_._peg_._546 | -
ATP:NAD+ 2'-phosphotransferase | ATP + NAD <=> NADP + ADP + H+ | cytosol | 2.7.1.23 | 1590_._340_._peg_._1476 | -

Genes: 1590_._340_._peg_._2350, 1590_._340_._peg_._2277, 1590_._340_._peg_._546, 1590_._340_._peg_._1960, 1590_._340_._peg_._809, 1590_._340_._peg_._1051, 1590_._340_._peg_._2117, 1590_._340_._peg_._1476, 1590_._340_._peg_._810